Pathway: Base excision repair - Geobacter sulfurreducens KN400
KEGG pathway gsk03410
Organism: Geobacter sulfurreducens KN400 (Prokaryotes > Bacteria > Thermodesulfobacteriota > Geobacter)
Projected from a reference pathway through KEGG orthologs, so not all of it need apply to this organism.
Class: Genetic Information Processing > Replication and repair

Base excision repair (BER) is the predominant DNA damage repair pathway for the processing of small base lesions, derived from oxidation and alkylation damages. BER is normally defined as DNA repair initiated by lesion-specific DNA glycosylases and completed by either of the two sub-pathways: short-patch BER where only one nucleotide is replaced and long-patch BER where 2-13 nucleotides are replaced. Each sub-pathway of BER relies on the formation of protein complexes that assemble at the site of the DNA lesion and facilitate repair in a coordinated fashion. This process of complex formation appears to provide an increase in specificity and efficiency to the BER pathway, thereby facilitating the maintenance of genome integrity by preventing the accumulation of highly toxic repair intermediates.

Genes:
KN400_1477: endonuclease III-related DNA glycosidase, HhH-GPD superfamily [K10773; EC 3.2.2.-, 4.2.99.18]
KN400_1635: endonuclease III family protein [K03575; EC 3.2.2.31]
mutM (KN400_0977): formamidopyrimidine-DNA glycosylase [K10563; EC 3.2.2.23, 4.2.99.18]
tag (KN400_0545): 3-methyladenine-DNA glycosylase I [K01246; EC 3.2.2.20]
KN400_1102: uracil-DNA glycosylase [K21929; EC 3.2.2.27]
KN400_3490: uracil-DNA glycosylase superfamily protein [K21929; EC 3.2.2.27]
xth (KN400_1564): exodeoxyribonuclease III [K01142; EC 3.1.11.2]
nfo (KN400_0518): endodeoxyribonuclease IV [K01151; EC 3.1.21.2]
polA (KN400_0530): DNA polymerase I [K02335; EC 2.7.7.7]
recJ (KN400_2553): single-stranded DNA-specific exonuclease RecJ [K07462; EC 3.1.-.-]
ligA (KN400_0871): DNA ligase, NAD-dependent [K01972; EC 6.5.1.2]
